Cofactor and Prosthetic Group Biosynthesis in Escherichia coli (genome 562.60261) (part 2 of 2)
Subsystem of BiGGr 562_60261, a genome-scale metabolic model of Escherichia coli (genome 562.60261). It holds 221 reactions and 184 genes.
The model file names no subsystems; reactions are grouped by the subsystem or pathway that their identifiers have in BiGG, VMH, KEGG or MetaCyc, so a group may be only a fragment of its pathway.

- NAD(1-) + pyridoxine 5'-phosphate(2-) → hydron + NADH(2-) + pyridoxal 5'-phosphate(2-) in the cytosol. pyridoxine 5'-phosphate oxidase (anaerboic, no gene assigned.
- 1,4-dihydroxy-2-naphthoate + hydron + all-trans-octaprenyl diphosphate(3-) → 2-demethylmenaquinol-8 + CO2 + diphosphate(3-) in the cytosol. 1,4-dihydroxy-2-naphthoate octaprenyltransferase (EC 2.5.1.74), encoded by GGGBLJAH_00047.
- 2-demethylmenaquinol-8 + (S)-S-adenosyl-L-methionine → S-adenosyl-L-homocysteine zwitterion + hydron + menaquinol-8 in the cytosol. S-adenosylmethione:2-demthylmenaquinole methyltransferase (menaquinone 8) (EC 2.1.1.163), encoded by GGGBLJAH_04436.
- FAD + hydron + NADPH(4-) → FADH2(2-) + NADP(3-) in the cytosol. FAD reductase, encoded by GGGBLJAH_03250 and GGGBLJAH_03249.
- IscU with two bound [2Fe-2S] clusters + FADH2(2-) + 2 hydron → FAD + IscU with bound [4Fe-4S] cluster in the cytosol. ISC [4Fe-4S] Reduction, encoded by GGGBLJAH_03047.
- IscU with bound [4Fe-4S] cluster + 4 hydron → tetra-mu3-sulfido-tetrairon(2+) + IscU scaffold protein in the cytosol. ISC [4Fe-4S] Transfer, encoded by GGGBLJAH_03047 and GGGBLJAH_03046.
- 2 tetra-mu3-sulfido-tetrairon(2+) + hydrogen peroxide + 2 hydron → 2 [3Fe-4S] damaged iron-sulfur cluster + 2 iron(3+) + 2 H2O in the cytosol. Iron-sulfur cluster damage (peroxide, spontaneous), spontaneous (no gene).
- [3Fe-4S] damaged iron-sulfur cluster + iron(2+) → tetra-mu3-sulfido-tetrairon(2+) in the cytosol. Iron-sulfur cluster repair, encoded by GGGBLJAH_00345.
- 2 tetra-mu3-sulfido-tetrairon(2+) + 2 hydron + 2 nitric oxide → 2 [3Fe-4S] damaged iron-sulfur cluster + 2 iron(3+) + H2O + dinitrogen oxide in the cytosol. Iron-sulfur cluster damage (nitrous oxide, spontaneous), spontaneous (no gene).
- [2Fe-1S] desulfurated iron-sulfur cluster + IscS with bound sulfur + IscU scaffold protein → IscS sulfur acceptor protein + IscU with bound [2Fe-2S] cluster + 4 hydron in the cytosol. ISC [2Fe-2S] regeneration, encoded by GGGBLJAH_03047 and GGGBLJAH_03048.
- IscU with bound [2Fe-2S] cluster + 4 hydron → di-mu-sulfido-diiron(2+) + IscU scaffold protein in the cytosol. ISC [2Fe-2S] Transfer, encoded by GGGBLJAH_03047 and GGGBLJAH_03046.
- 2 IscS with bound sulfur + IscU with bound [2Fe-2S] cluster + FADH2(2-) + 2 iron(2+) → FAD + 2 IscS sulfur acceptor protein + IscU with two bound [2Fe-2S] clusters + 6 hydron in the cytosol. ISC [2Fe-2S] Synthesis II, encoded by GGGBLJAH_03048 and GGGBLJAH_03047.
- Malonyl-[acyl-carrier protein] + hydron + malonyl-CoA methyl ester(4-) → 3-Oxo-glutaryl-[acyl-carrier protein] methyl ester + CO2 + coenzyme A(4-) in the cytosol. 3-Oxo-glutaryl-[ACP] methyl ester synthase, encoded by GGGBLJAH_01658.
- 3-Oxo-glutaryl-[acyl-carrier protein] methyl ester + hydron + NADPH(4-) → 3-Hydroxyglutaryl-[acyl-carrier protein] methyl ester + NADP(3-) in the cytosol. 3-Oxo-glutaryl-[ACP] methyl ester reductase, encoded by GGGBLJAH_01660.
- 3-Hydroxyglutaryl-[acyl-carrier protein] methyl ester → Enoylglutaryl-[acyl-carrier protein] methyl ester + H2O in the cytosol. 3-Oxo-glutaryl-[ACP] methyl ester dehydratase, encoded by GGGBLJAH_00701.
- Enoylglutaryl-[acyl-carrier protein] methyl ester + hydron + NADPH(4-) → Glutaryl-[acyl-carrier protein] methyl ester + NADP(3-) in the cytosol. Enoylglutaryl-[ACP] methyl ester reductase, encoded by GGGBLJAH_01844.
- Glutaryl-[acyl-carrier protein] methyl ester + Malonyl-[acyl-carrier protein] + hydron → Acyl carrier protein + 3-Oxo-pimeloyl-[acyl-carrier protein] methyl ester + CO2 in the cytosol. 3-Oxo-pimeloyl-[ACP] methyl ester synthase, encoded by GGGBLJAH_02867.
- 3-Oxo-pimeloyl-[acyl-carrier protein] methyl ester + hydron + NADPH(4-) → 3-Hydroxypimeloyl-[acyl-carrier protein] methyl ester + NADP(3-) in the cytosol. 3-Oxo-pimeloyl-[ACP] methyl ester reductase, encoded by GGGBLJAH_01660.
- 3-Hydroxypimeloyl-[acyl-carrier protein] methyl ester → Enoylpimeloyl-[acyl-carrier protein] methyl ester + H2O in the cytosol. 3-Oxo-pimeloyl-[ACP] methyl ester dehydratase, encoded by GGGBLJAH_00701.
- Enoylpimeloyl-[acyl-carrier protein] methyl ester + hydron + NADPH(4-) → Pimeloyl-[acyl-carrier protein] methyl ester + NADP(3-) in the cytosol. Enoylpimeloyl-[ACP] methyl ester reductase, encoded by GGGBLJAH_01844.
- Pimeloyl-[acyl-carrier protein] methyl ester + H2O → Pimeloyl-[acyl-carrier protein] + methanol in the cytosol. Pimeloyl-[ACP] methyl ester esterase, encoded by GGGBLJAH_03973.
- Pimeloyl-[acyl-carrier protein] + L-alanine → (8S)-8-amino-7-oxononanoic acid zwitterion + Acyl carrier protein + CO2 in the cytosol. 8-amino-7-oxononanoate synthase, encoded by GGGBLJAH_01356.
- (8S)-8-amino-7-oxononanoic acid zwitterion + (S)-S-adenosyl-L-methionine ⇌ S-adenosyl-4-methylthio-2-oxobutanoate + (7R,8S)-7,8-diammoniononanoate in the cytosol. adenosylmethionine-8-amino-7-oxononanoate transaminase (EC 2.6.1.62), encoded by GGGBLJAH_01354.
- ATP(4-) + CO2 + (7R,8S)-7,8-diammoniononanoate → ADP(3-) + (4R,5S)-dethiobiotin(1-) + 3 hydron + phosphate in the cytosol. dethiobiotin synthase (EC 6.3.3.3), encoded by GGGBLJAH_01358.
- 3 hydron + 2 NADPH(4-) + 7-cyano-7-deazaguanine → 2 NADP(3-) + 7-ammoniomethyl-7-deazaguanine in the cytosol. 7-cyano-7-deazaguanine reductase (EC 1.7.1.13), encoded by GGGBLJAH_00296.
- 5,6,7,8-tetrahydropterin-6-carboxylate + hydron → 7-carboxylato-7-deazaguanine + ammonium in the cytosol. 7-deaza-7-carboxyguanine synthase (EC 4.3.99.3), no gene assigned.
- ATP(4-) + 7-carboxylato-7-deazaguanine + ammonium → ADP(3-) + H2O + hydron + phosphate + 7-cyano-7-deazaguanine in the cytosol. 7-cyano-7-carbaguanine synthase (EC 6.3.4.20), encoded by GGGBLJAH_00982.
- 7,8-dihydromonapterin + hydron + NADPH(4-) → NADP(3-) + tetrahydromonapterin in the cytosol. Dihydromonapterin reductase, encoded by GGGBLJAH_02144.
- Octanoyl-ACP (n-C8:0ACP) + hydron → Acyl carrier protein + Octanoate (protein bound) in the cytosol. Lipoyl(octanoyl) transferase, encoded by GGGBLJAH_01219.
- 2-oxoglutarate(2-) + hydron + isochorismate(2-) → (1R,2S,5S,6S)-2-(3-carboxylatopropanoyl)-5-[(1-carboxylatovinyl)oxy]-6-hydroxycyclohex-3-ene-1-carboxylate + CO2 in the cytosol. 2-succinyl-5-enolpyruvyl-6-hydroxy-3-cyclohexene-1-carboxylate synthase (EC 2.2.1.9), encoded by GGGBLJAH_02811.
- (1R,2S,5S,6S)-2-(3-carboxylatopropanoyl)-5-[(1-carboxylatovinyl)oxy]-6-hydroxycyclohex-3-ene-1-carboxylate → (1R,6R)-2-(3-carboxylatopropanoyl)-6-hydroxycyclohexa-2,4-diene-1-carboxylate + pyruvate in the cytosol. 2-succinyl-6-hydroxy-2,4-cyclohexadiene 1-carboxylate synthase (EC 4.2.99.20), encoded by GGGBLJAH_02810.
- (1R,6R)-2-(3-carboxylatopropanoyl)-6-hydroxycyclohexa-2,4-diene-1-carboxylate → H2O + 2-succinatobenzoate in the cytosol. O-succinylbenzoate-CoA synthase (EC 4.2.1.113), encoded by GGGBLJAH_02808.
- ATP(4-) + coenzyme A(4-) + 2-succinatobenzoate → adenosine 5'-monophosphate(2-) + diphosphate(3-) + 4-(2-carboxyphenyl)-4-oxobutanoyl-CoA(5-) in the cytosol. o-succinylbenzoate-CoA ligase (EC 6.2.1.26), encoded by GGGBLJAH_02807.
- hydron + 4-(2-carboxyphenyl)-4-oxobutanoyl-CoA(5-) → 1,4-dihydroxy-2-naphthoyl-CoA(4-) + H2O in the cytosol. 1,4-dihydroxy-2-napthoyl-CoA synthase, encoded by GGGBLJAH_02809.
- 1,4-dihydroxy-2-naphthoyl-CoA(4-) + H2O → coenzyme A(4-) + 1,4-dihydroxy-2-naphthoate + hydron in the cytosol. 1,4-dihydroxy-2-napthoyl-CoA thioesterase, encoded by GGGBLJAH_02225.
- 5-methoxy-2-methyl-3-octaprenylhydroquinone + hydron + NADPH(4-) + dioxygen → 3-demethylubiquinol-8 + H2O + NADP(3-) in the cytosol. 2-Octaprenyl-3-methyl-6-methoxy-1,4-benzoquinol hydroxylase (NADPHl), encoded by GGGBLJAH_01244.
- 2-octaprenylphenol + hydron + NADPH(4-) + dioxygen → 3-(all-trans-octaprenyl)benzene-1,2-diol + H2O + NADP(3-) in the cytosol. 2-Octaprenylphenol hydroxylase (NADPH), encoded by GGGBLJAH_03427.
- ATP(4-) + hydron + octanoate → Octanoate (protein bound) + adenosine 5'-monophosphate(2-) + diphosphate(3-) in the cytosol. Octanoate non-lipoylated apo domain ligase, encoded by GGGBLJAH_00499.
- IscS with bound sulfur + ATP(4-) + dehydroglycinate + 1-deoxy-D-xylulose 5-phosphate(2-) + hydron + NADPH(4-) → 4-methyl-5-(2-phosphonatooxyethyl)thiazole(2-) + IscS sulfur acceptor protein + adenosine 5'-monophosphate(2-) + CO2 + 2 H2O + NADP(3-) + diphosphate(3-) in the cytosol. Thiazole phosphate synthesis, encoded by GAP.
- L-alanine + pyridoxal 5'-phosphate(2-) → pyridoxamine 5'-phosphate(1-) + pyruvate in the cytosol. alanine transaminase, encoded by GGGBLJAH_01454 or GGGBLJAH_03069.
- H2O + dioxygen + pyridoxamine 5'-phosphate(1-) → hydrogen peroxide + ammonium + pyridoxal 5'-phosphate(2-) in the cytosol. pyridoxamine 5'-phosphate oxidase (EC 1.4.3.5), encoded by GGGBLJAH_02177.
- D-alanine + pyridoxal 5'-phosphate(2-) → pyridoxamine 5'-phosphate(1-) + pyruvate in the cytosol. D-alanine transaminase, encoded by GGGBLJAH_03069 or GGGBLJAH_01454.
- H2O + pyridoxamine 5'-phosphate(1-) → phosphate + pyridoxaminium(1+) in the cytosol. hypothetical enyme (EC 3.1.3.74), no gene assigned.
- ATP(4-) + pyridoxaminium(1+) → ADP(3-) + hydron + pyridoxamine 5'-phosphate(1-) in the cytosol. pyridoxamine kinase, encoded by GGGBLJAH_02945.
- H2O + pyridoxal 5'-phosphate(2-) → phosphate + pyridoxal in the cytosol. Pyridoxal 5-phosphate phosphatase (EC 3.1.3.74), encoded by GGGBLJAH_00984 or GGGBLJAH_04427 or GGGBLJAH_01346 or GGGBLJAH_01253.
- ATP(4-) + pyridoxal → ADP(3-) + hydron + pyridoxal 5'-phosphate(2-) in the cytosol. pyridoxal kinase, encoded by GGGBLJAH_02945 or GGGBLJAH_02175.
- 5-amino-1-(5-phospho-D-ribosyl)imidazole + H2O + NAD(1-) → 4-amino-2-methyl-5-phosphonatooxymethylpyrimidine(2-) + 2 formate + 3 hydron + NADH(2-) in the cytosol. 4-amino-2-methyl-5-phosphomethylpyrimidine synthetase, encoded by GGGBLJAH_00112.
- 4-amino-2-methyl-5-phosphonatooxymethylpyrimidine(2-) + ATP(4-) → 4-amino-2-methyl-5-diphosphonatooxymethylpyrimidine(3-) + ADP(3-) in the cytosol. phosphomethylpyrimidine kinase (EC 2.7.4.7), encoded by GGGBLJAH_02641.
- 4-amino-2-methyl-5-diphosphonatooxymethylpyrimidine(3-) + H2O → 4-amino-2-methyl-5-phosphonatooxymethylpyrimidine(2-) + hydron + phosphate in the cytosol. 2-Methyl-4-amino-5-hydroxymethylpyrimidine diphosphatase, encoded by GGGBLJAH_00984 or GGGBLJAH_01701.
- H2O + pyridoxine 5'-phosphate(2-) → phosphate + pyridoxine in the cytosol. Pyridoxine 5-phosphate phosphatase (EC 3.1.3.74), encoded by GGGBLJAH_01346.
- ATP(4-) + pyridoxine → ADP(3-) + hydron + pyridoxine 5'-phosphate(2-) in the cytosol. pyridoxine kinase (EC 2.7.1.35), encoded by GGGBLJAH_02945.
- dioxygen + pyridoxine 5'-phosphate(2-) → hydrogen peroxide + pyridoxal 5'-phosphate(2-) in the cytosol. pyridoxine 5'-phosphate oxidase (EC 1.4.3.5), encoded by GGGBLJAH_02177.
- L-glutamate(1-) + (R)-3-hydroxy-2-oxo-4-(phosphonatoooxy)butanoate ⇌ 2-oxoglutarate(2-) + 4-(phosphonatooxy)-L-threonine(2-) in the cytosol. O-Phospho-4-hydroxy-L-threonine:2-oxoglutarate aminotransferase (EC 2.6.1.52), encoded by GGGBLJAH_01489.
- H2O + nicotinamide → nicotinate + ammonium in the cytosol. nicotinamidase (EC 3.5.1.19), encoded by GGGBLJAH_02322.
- ATP(4-) + H2O + nicotinate + 5-O-phosphonato-alpha-D-ribofuranosyl diphosphate(5-) → ADP(3-) + nicotinate D-ribonucleotide(2-) + phosphate + diphosphate(3-) in the cytosol. nicotinic acid mononucleotide pyrophosphorylase (EC 6.3.4.21), encoded by GGGBLJAH_01513.
- ATP(4-) + (R)-pantothenate → (R)-4'-phosphonatopantothenate(3-) + ADP(3-) + hydron in the cytosol. pantothenate kinase (EC 2.7.1.33), encoded by GGGBLJAH_00093.
- (R)-4'-phosphonatopantothenate(3-) + CTP(4-) + L-cysteine zwitterion → N-[(R)-4-phosphonatopantothenoyl]-L-cysteinate(3-) + cytidine 5'-monophosphate(2-) + hydron + diphosphate(3-) in the cytosol. phosphopantothenate-cysteine ligase, encoded by GGGBLJAH_04231.
- SufSE sulfur acceptor complex + L-cysteine zwitterion → SufSE with bound sulfur + L-alanine in the cytosol. SUF Cysteine desulfuration, encoded by GGGBLJAH_02219 and GGGBLJAH_02218.
- ATP(4-) + L-cysteine zwitterion + 1-deoxy-D-xylulose 5-phosphate(2-) + L-tyrosine → p-hydroxybenzyl alcohol + 4-methyl-5-(2-phosphonatooxyethyl)thiazole(2-) + L-alanine + adenosine 5'-monophosphate(2-) + CO2 + H2O + hydron + diphosphate(3-) in the cytosol. thiazole phosphate synthesis, encoded by GGGBLJAH_03691.
- ATP(4-) + 3'-dephospho-CoA(2-) → 2'-(5-triphosphoribosyl)-3'-dephospho-CoA(6-) + adenine in the cytosol. triphosphoribosyl-dephospho-CoA synthase (EC 2.4.2.52), encoded by GGGBLJAH_01203.
- ATP(4-) + thiamine(1+) monophosphate(2-) → ADP(3-) + thiamine(1+) diphosphate(3-) in the cytosol. thiamine-phosphate kinase (EC 2.7.4.16), encoded by GGGBLJAH_00954.
- H2O + thiamine(1+) diphosphate(3-) → hydron + phosphate + thiamine(1+) monophosphate(2-) in the cytosol. thiamin pyrophosphatase (EC 3.6.1, 3.6.1.-, 3.6.1.15), encoded by GGGBLJAH_01701.
- 4-amino-5-hydroxymethyl-2-methylpyrimidine + ATP(4-) → 4-amino-2-methyl-5-phosphonatooxymethylpyrimidine(2-) + ADP(3-) + hydron in the cytosol. hydroxymethylpyrimidine kinase (ATP) (EC 2.7.1.49), encoded by GGGBLJAH_02641 or GGGBLJAH_02945.
- chorismate(2-) ⇌ isochorismate(2-) in the cytosol. isochorismate synthase (EC 5.4.4.2), encoded by GGGBLJAH_02812.
- H2O + isochorismate(2-) → 2,3-dihydroxy-2,3-dihydrobenzoate + pyruvate in the cytosol. isochorismatase (EC 3.3.2.1), encoded by GGGBLJAH_01185.
- chorismate(2-) → isochorismate(2-) in the cytosol. isochorismate synthase, encoded by GGGBLJAH_01183.
- chorismate(2-) + L-glutamine → 4-amino-4-deoxychorismate(1-) + L-glutamate(1-) in the cytosol. 4-amino-4-deoxychorismate synthase (EC 2.6.1.85), encoded by GGGBLJAH_02366 and GGGBLJAH_03926.
- 4-amino-4-deoxychorismate(1-) → 4-aminobenzoate + hydron + pyruvate in the cytosol. 4-aminobenzoate synthase (EC 4.1.3.38), encoded by GGGBLJAH_01663 or GGGBLJAH_00162.
- (2-amino-4-hydroxy-7,8-dihydropteridin-6-yl)methyl diphosphate(3-) + 4-aminobenzoate → 7,8-dihydropteroate + diphosphate(3-) in the cytosol. dihydropteroate synthase (EC 2.5.1.15), encoded by GGGBLJAH_03763.
- ATP(4-) + 7,8-dihydropteroate + L-glutamate(1-) → ADP(3-) + dihydrofolate(2-) + hydron + phosphate in the cytosol. dihydrofolate synthase (EC 6.3.2.12, 6.3.2.17), encoded by GGGBLJAH_02859.
- N-(4-aminobenzoyl)-L-glutamate + H2O ⇌ 4-aminobenzoate + L-glutamate(1-) in the cytosol. p-aminobenzoyl-glutamate hydrolase, encoded by GGGBLJAH_01885 and GGGBLJAH_01886.
- ATP(4-) + L-cysteine zwitterion + L-glutamate(1-) → ADP(3-) + L-gamma-glutamyl-L-cysteinate(1-) + hydron + phosphate in the cytosol. gamma-glutamylcysteine synthetase (EC 6.3.2.2), encoded by GGGBLJAH_03173.
- ATP(4-) + L-gamma-glutamyl-L-cysteinate(1-) + glycine → ADP(3-) + glutathionate(1-) + hydron + phosphate in the cytosol. glutathione synthetase (EC 6.3.2.3), encoded by GGGBLJAH_03470.
- 5-(2-hydroxyethyl)-4-methylthiazole + ATP(4-) → 4-methyl-5-(2-phosphonatooxyethyl)thiazole(2-) + ADP(3-) + hydron in the cytosol. hydroxyethylthiazole kinase, encoded by GGGBLJAH_02642.
- ATP(4-) + deamido-NAD(2-) + ammonium → adenosine 5'-monophosphate(2-) + hydron + NAD(1-) + diphosphate(3-) in the cytosol. NAD synthase (nh3) (EC 6.3.1.5, 6.3.5.1), encoded by GGGBLJAH_02295.
- ATP(4-) + 1-deoxy-D-xylulose → ADP(3-) + 1-deoxy-D-xylulose 5-phosphate(2-) + hydron in the cytosol. 1-Deoxy-D-xylulose kinase (EC 2.7.1), encoded by GGGBLJAH_04151.
- 3-methyl-2-oxobutanoate + H2O + (6R)-5,10-methylenetetrahydrofolate(2-) → 2-dehydropantoate + (6S)-5,6,7,8-tetrahydrofolate(2-) in the cytosol. 3-methyl-2-oxobutanoate hydroxymethyltransferase (EC 2.1.2.11), encoded by GGGBLJAH_00656.
- ATP(4-) + thiamine(1+) → ADP(3-) + hydron + thiamine(1+) monophosphate(2-) in the cytosol. thiamine kinase (EC 2.7.1.89), encoded by GGGBLJAH_01673.
- chorismate(2-) → 4-hydroxybenzoate + pyruvate in the cytosol. Chorismate pyruvate lyase (EC 4.1.3.40), encoded by GGGBLJAH_00162 or GGGBLJAH_01663.
- L-aspartate(1-) + ubiquinone-8 → hydron + iminoaspartate + ubiquinol-8 in the cytosol. L-aspartate oxidase, encoded by GGGBLJAH_03092.
- glycerone phosphate(2-) + iminoaspartate → 2 H2O + phosphate + quinolinate(2-) in the cytosol. quinolinate synthase (EC 2.5.1.72), encoded by GGGBLJAH_01329.
- L-aspartate(1-) + fumarate(2-) → hydron + iminoaspartate + succinate(2-) in the cytosol. L-aspartate oxidase (EC 1.5.99), encoded by GGGBLJAH_03092.
- L-aspartate(1-) + menaquinone-8 → hydron + iminoaspartate + menaquinol-8 in the cytosol. L-aspartate oxidase, encoded by GGGBLJAH_03092.
- L-aspartate(1-) + dioxygen → hydrogen peroxide + hydron + iminoaspartate in the cytosol. L-aspartate oxidase (EC 1.4.3.16), encoded by GGGBLJAH_03092.
- N-(2,3-dihydroxybenzoyl)-L-serinate + H2O → 2,3-dihydroxybenzoate + L-serine in the cytosol. 2,3-dihydroxybenzoylserine hydrolase, no gene assigned.
- glutathionate(1-) + H2O → L-cysteinylglycine zwitterion + L-glutamate(1-) in the periplasm. glutathione hydralase (periplasmic) (EC 3.4.19, 3.4.19.13), encoded by GGGBLJAH_04001.
- (S)-S-adenosyl-L-methionine + malonyl-CoA(5-) → S-adenosyl-L-homocysteine zwitterion + malonyl-CoA methyl ester(4-) in the cytosol. Malonyl-CoA methyltransferase, encoded by GGGBLJAH_01357.
- ATP(4-) + (R)-lipoic acid → Lipoyl-AMP + diphosphate(3-) in the cytosol. Lipoate-ATP adenylate transferase, encoded by GGGBLJAH_00499.
- Lipoyl-AMP → Lipoate (protein bound) + adenosine 5'-monophosphate(2-) in the cytosol. Lipoyl-adenylate protein ligase, encoded by GGGBLJAH_00499.
- (S)-S-adenosyl-L-methionine + NADPH(4-) + L-tyrosine → 5'-deoxyadenosine + dehydroglycinate + hydron + L-methionine + NADP(3-) + p-cresol in the cytosol. tyrosine lyase (EC 4.1.99.19), encoded by GGGBLJAH_00109.
- (S)-S-adenosyl-L-methionine + prephenate(2-) → S-adenosyl-S-carboxymethyl-L-homocysteine dizwitterion + H2O + keto-phenylpyruvate in the cytosol. carboxy-S-adenosyl-L-methionine synthase, encoded by GGGBLJAH_02432.
- FMN + H2O → phosphate + riboflavin in the periplasm. Acid phosphatase (FMN), encoded by GGGBLJAH_00920.
- preuroporphyrinogen(8-) → H2O + uroporphyrinogen III(8-) in the cytosol. uroporphyrinogen-III synthase (EC 4.2.1.75), encoded by GGGBLJAH_04405.
- 2 (S)-S-adenosyl-L-methionine + uroporphyrinogen III(8-) → 2 S-adenosyl-L-homocysteine zwitterion + hydron + precorrin-2(7-) in the cytosol. uroporphyrinogen methyltransferase (EC 2.1.1.107), encoded by GGGBLJAH_03934.
- 7,8-dihydroneopterin 3'-phosphate(2-) + H2O → Dihydroneopterin + phosphate in the cytosol. Dihydroneopterin monophosphate dephosphorylase, no gene assigned.
- Dihydroneopterin ⇌ 7,8-dihydromonapterin in the cytosol. Dihydroneopterin epimerase, encoded by GGGBLJAH_03648.
- Dihydroneopterin ⇌ 2-amino-6-(hydroxymethyl)-7,8-dihydropteridin-4-ol + (Z)-1,2-ethenediol in the cytosol. Dihydroneopterin aldolase reversible, encoded by GGGBLJAH_03648.
- 2-amino-6-(hydroxymethyl)-7,8-dihydropteridin-4-ol + ATP(4-) → (2-amino-4-hydroxy-7,8-dihydropteridin-6-yl)methyl diphosphate(3-) + adenosine 5'-monophosphate(2-) + hydron in the cytosol. 6-hydroxymethyl-dihydropterin pyrophosphokinase, encoded by GGGBLJAH_00664.
- GTP(4-) + 3 H2O → 2,5-diamino-6-(1-D-ribosylamino)pyrimidin-4(3H)-one 5'-phosphate(2-) + formate + 2 hydron + diphosphate(3-) in the cytosol. GTP cyclohydrolase II (25drapp) (EC 3.5.4.25), encoded by GGGBLJAH_01832.
- ATP(4-) + GTP(4-) → adenosine 5'-monophosphate(2-) + guanosine 3'-diphosphate 5'-triphosphate(7-) + hydron in the cytosol. GTP diphosphokinase (EC 2.7.6.5), encoded by GGGBLJAH_03268.
- guanosine 3'-diphosphate 5'-triphosphate(7-) + H2O → hydron + phosphate + guanosine 3',5'-bis(diphosphate)(6-) in the cytosol. guanosine-5'-triphosphate,3'-diphosphate diphosphatase (EC 3.6.1.11, 3.6.1.40), encoded by GGGBLJAH_04380.
- H2O + guanosine 3',5'-bis(diphosphate)(6-) → GDP(3-) + diphosphate(3-) in the cytosol. guanosine-3',5'-bis(diphosphate) 3'-diphosphatase (EC 3.1.7.2), encoded by GGGBLJAH_04242.
- ATP(4-) + GDP(3-) → adenosine 5'-monophosphate(2-) + hydron + guanosine 3',5'-bis(diphosphate)(6-) in the cytosol. GDP diphosphokinase (EC 2.7.6.5), encoded by GGGBLJAH_03268 or GGGBLJAH_04242.
- guanosine 3'-diphosphate 5'-triphosphate(7-) + H2O → GTP(4-) + diphosphate(3-) in the cytosol. guanosine 3'-diphosphate 5'-triphosphate 3'-diphosphatase (EC 3.1.7.2), encoded by GGGBLJAH_04242.
- GTP(4-) + H2O → 7,8-dihydroneopterin 3'-triphosphate(4-) + formate + hydron in the cytosol. GTP cyclohydrolase I (EC 3.5.4.16), encoded by GGGBLJAH_02701.
- 7,8-dihydroneopterin 3'-triphosphate(4-) + H2O → 7,8-dihydroneopterin 3'-phosphate(2-) + hydron + diphosphate(3-) in the cytosol. Dihydroneopterin triphosphate pyrophosphatase (EC 3.6.1.67), encoded by GGGBLJAH_02427 or GGGBLJAH_00622.
- 7,8-dihydroneopterin 3'-triphosphate(4-) ⇌ 7,8-dihydromonapterin 3-triphosphate(4-) in the cytosol. dihydroneopterin triphosphate 2'-epimerase (EC 5.1.99.), encoded by GGGBLJAH_02847.
- 7,8-dihydroneopterin 3'-triphosphate(4-) + H2O → acetaldehyde + 5,6,7,8-tetrahydropterin-6-carboxylate + hydron + triphosphate(4-) in the cytosol. 6-carboxy-5,6,7,8-tetrahydropterin synthase (EC 4.1.2.50), encoded by GGGBLJAH_03251.
- GTP(4-) + H2O → Cyclic pyranopterin monophosphate + diphosphate(3-) in the cytosol. Cyclic pyranopterin monophosphate synthase, encoded by GGGBLJAH_01363 and GGGBLJAH_01361.
- H2O + NMN(-) → ammonium + nicotinate D-ribonucleotide(2-) in the cytosol. nicotinamide-nucleotide amidase (EC 3.5.1.42), encoded by GGGBLJAH_03187.
- H2O + 4 porphobilinogen(1-) → preuroporphyrinogen(8-) + 4 ammonium in the cytosol. hydroxymethylbilane synthase (EC 2.5.1.61, 4.3.1.8), encoded by GGGBLJAH_04406.
- H2O + NMN(-) → hydron + nicotinamide + D-ribofuranose 5-phosphate(2-) in the cytosol. NMN nucleosidase (EC 3.2.2.14), no gene assigned.